Model Exported from COBRA Toolbox (hongzhonglu/yeast_GEM_multi_omics_analysis): Folate biosynthesis
Organism: Saccharomyces cerevisiae S288C
11 reactions and 9 genes.

1. 4-amino-4-deoxychorismate synthase
   chorismate + L-glutamine -> 4-amino-4-deoxychorismate + L-glutamate  (cytoplasm)
   Genes: ABZ1 [YNR033W]

2. 4-aminobenzoate synthase
   4-amino-4-deoxychorismate -> 4-aminobenzoate + H+ + pyruvate  (cytoplasm)
   Genes: ABZ2 [YMR289W]

3. dihydrofolate synthase
   7,8-dihydropteroate + ATP + L-glutamate -> ADP + dihydrofolic acid + H+ + phosphate  (cytoplasm)
   Genes: FOL3 [YMR113W]
   Note: MetaNetX ID curated (PR #220)

4. dihydrofolate reductase
   dihydrofolic acid + H+ + NADPH -> NADP(+) + THF  (cytoplasm)
   Genes: DFR1 [YOR236W]

5. tetrahydrofolate:L-glutamate gamma-ligase (ADP-forming)
   ATP + L-glutamate + THF <-> 5,6,7,8-tetrahydrofolyl-L-glutamic acid + ADP + H+ + phosphate  (cytoplasm)
   Genes: RMA1 [YKL132C] or MET7 [YOR241W]
   Note: MetaNetX ID curated (PR #220)

6. dihydrofolate reductase
   dihydrofolic acid + H+ + NADPH -> NADP(+) + THF  (cytoplasm)
   Genes: DFR1 [YOR236W]

7. dihydroneopterin aldolase
   7,8-dihydroneopterin -> 2-amino-6-(hydroxymethyl)-7,8-dihydropteridin-4-ol + glycolaldehyde  (cytoplasm)
   Genes: FOL1 [YNL256W]

8. dihydropteroate synthase
   2-amino-6-(hydroxymethyl)-7,8-dihydropteridin-4-ol + 4-aminobenzoate -> 7,8-dihydropteroate + H2O  (cytoplasm)
   Genes: FOL1 [YNL256W]
   Note: MetaNetX ID curated (PR #220)

9. GTP cyclohydrolase I
   GTP + H2O -> 7,8-dihydroneopterin 3'-triphosphate + formate + H+  (cytoplasm)
   Genes: FOL2 [YGR267C]

10. dihydroneopterin triphosphate pyrophosphatase
   7,8-dihydroneopterin 3'-triphosphate + H2O -> 7,8-dihydroneopterin 3'-phosphate + diphosphate + H+  (cytoplasm)

11. dihydroneopterin monophosphate dephosphorylase
   7,8-dihydroneopterin 3'-phosphate + H2O -> 7,8-dihydroneopterin + phosphate  (cytoplasm)
   Genes: GET3 [YDL100C]
   Note: MetaNetX ID curated (PR #220)

Genes: ABZ1, ABZ2, DFR1, FOL3, FOL1, GET3, FOL2, RMA1, MET7